2702.185 (emmamglass/bacterialvaginosis_interactions): Butanoate metabolism
Organism: Gardnerella vaginalis
4 reactions and 3 genes.
The model file names no subsystems; reactions are grouped by the subsystem or pathway that their identifiers have in BiGG, VMH, KEGG or MetaCyc, so a group may be only a fragment of its pathway.
Gene identifiers with a prefix, such as gvh:HMPREF9231_0240, appear to be sequence matches in KEGG and can belong to other species.

1. butanal dehydrogenase (rxn34627_c), EC 1.2.1.10, 1.2.1.57, 1.2.1.87
   Butanal + NAD + CoA ⇌ Butyryl-CoA + NADH + H+  (cytosol)
   Genes: gvh:HMPREF9231_0240

2. 4-Hydroxybutanoate:NAD+ oxidoreductase (rxn38972_c), EC 1.1.1.61, 1.2.1.16
   4-Oxobutanoate + NADH + H+ ⇌ 4-Hydroxybutanoate + NAD  (cytosol)
   Genes: gvh:HMPREF9231_0570

3. rxn02527 (rxn02527_c), EC 1.1.1.-
   NADH + H+ + Butanal ⇌ n-Butanol + NAD  (cytosol)
   Genes: asx:CDL62_16360

4. ENZRXN-201-RXN (rxn19673_c), EC 1.1.1.-
   NADPH + H+ + Butanal ⇌ NADP + n-Butanol  (cytosol)
   Genes: asx:CDL62_16360